One subsystem of AGORA2 Escherichia coli 90 2281, a genome-scale metabolic model of Escherichia coli 90 2281, version 2.01: 205 reactions and 77 genes (part 1 of 2).

- 2-Acyl-1-(1-Alkenyl)-Sn-Glycero-3-Phosphate + Water <-> 1-Alkenyl-2-acylglycerol + 2 proton + hydrogenphosphate in the cytosol. 2-Acyl-1-(1-alkenyl)-sn-glycero-3-phosphate hydrolase, encoded by WP_001302045.1.
- 1-Alkenyl-2-acylglycerol + CDPcholine <-> Choline plasmalogen + CMP + proton in the cytosol. CDPcholine:1-alkenyl-2-acylglycerol cholinephosphotransferase, encoded by WP_001295633.1.
- 1-alkyl-sn-glycerol 3-phosphate(1-) + Acetyl-CoA + proton <-> 2-Acetyl-1-alkyl-sn-glycero-3-phosphate + Coenzyme A in the cytosol. Acetyl-CoA:1-alkyl-sn-glycero-3-phosphate 2-O-acetyltransferase, encoded by WP_000989419.1 or BC09_RS12870.
- 14-methyl-hexa-decanoyl-ACP + Coenzyme A <-> acyl carrier protein + fa12coa,Anteiso-C17:0 CoA Anteisoheptadecanoyl-CoA in the cytosol. 14-methyl-hexa-decanoyl-ACP[acyl-carrier-protein] transferase (EC 2.3.1.180), encoded by BC09_RS16990 or BC09_RS17740 or BC09_RS28850. MetaNetX MNXR53361.
- 2-methylbutanoyl-CoA(4-) + acyl carrier protein <-> 2-methylbutanoyl-ACP,2-methylbutyryl-ACP + Coenzyme A in the cytosol. 2-methylbutanoyl-CoA[acyl-carrier-protein] transferase (EC 2.3.1.180), encoded by BC09_RS16990 or BC09_RS28850 or BC09_RS17740. MetaNetX MNXR53357.
- 12-methyl-tetra-decanoyl-ACP + Coenzyme A <-> acyl carrier protein + fa4coa,Anteiso-C15:0 CoA Anteisopentadecanoyl-CoA in the cytosol. 12-methyl-tetra-decanoyl-ACP[acyl-carrier-protein] transferase (EC 2.3.1.180), encoded by BC09_RS17740 or BC09_RS28850 or BC09_RS16990. MetaNetX MNXR53360.
- acyl carrier protein + isobutyryl-CoA(4-) <-> 2-methylpropionyl-ACP,isobutyryl-ACP + Coenzyme A in the cytosol. 2-methylpropionyl-CoA[acyl-carrier-protein] transferase (EC 2.3.1.180), encoded by BC09_RS16990 or BC09_RS17740 or BC09_RS28850. MetaNetX MNXR53359.
- 14-methyl-pentadecanoyl-ACP + Coenzyme A <-> acyl carrier protein + fa6coa,Iso-C16:0 CoA Isohexadecanoyl-CoA in the cytosol. 14-methyl-pentadecanoyl-ACP[acyl-carrier-protein] transferase (EC 2.3.1.180), encoded by BC09_RS28850 or BC09_RS17740 or BC09_RS16990. MetaNetX MNXR53365.
- 15-methyl-hexa-decanoyl-ACP + Coenzyme A <-> acyl carrier protein + fa11coa, Iso-C17:0 CoA Isoheptadecanoyl-CoA in the cytosol. 15-methyl-hexa-decanoyl-ACP[acyl-carrier-protein] transferase (EC 2.3.1.180), encoded by BC09_RS28850 or BC09_RS17740 or BC09_RS16990. MetaNetX MNXR53363.
- 13-methyl-tetra-decanoyl-ACP + Coenzyme A <-> acyl carrier protein + fa3coa,Iso-C15:0 CoA Isopentadecanoyl-CoA in the cytosol. 13-methyl-tetra-decanoyl-ACP[acyl-carrier-protein] transferase (EC 2.3.1.180), encoded by BC09_RS16990 or BC09_RS17740 or BC09_RS28850. MetaNetX MNXR53362.
- 12-methyl-tridecanoyl-ACP + Coenzyme A <-> acyl carrier protein + fa1coa,Iso-C14:0 CoA Isotetradecanoyl-CoA in the cytosol. 12-methyl-tridecanoyl-ACP[acyl-carrier-protein] transferase (EC 2.3.1.180), encoded by BC09_RS17740 or BC09_RS28850 or BC09_RS16990. MetaNetX MNXR53364.
- acyl carrier protein + Isovaleryl-CoA <-> 3-methylbutanoyl-ACP,isovaleryl-ACP + Coenzyme A in the cytosol. 3-methylbutanoyl-CoA[acyl-carrier-protein] transferase (EC 2.3.1.180), encoded by BC09_RS17740 or BC09_RS28850 or BC09_RS16990. MetaNetX MNXR53358.
- Coenzyme A + Palmitoyl-ACP (n-C16:0ACP) <-> acyl carrier protein + Palmitoyl-CoA (n-C16:0CoA) in the cytosol. hexadecanoyl-ACP[acyl-carrier-protein] transferase (EC 2.3.1.180), encoded by BC09_RS16990 or BC09_RS28850 or BC09_RS17740. MetaNetX MNXR78083.
- Coenzyme A + Octadecanoyl-ACP (n-C18:0ACP) <-> acyl carrier protein + Stearoyl-CoA (n-C18:0CoA) in the cytosol. stearyl-ACP[acyl-carrier-protein] transferase (EC 2.3.1.180), encoded by BC09_RS28850 or BC09_RS17740 or BC09_RS16990. MetaNetX MNXR53368.
- Coenzyme A + Myristoyl-ACP (n-C14:0ACP) <-> acyl carrier protein + Tetradecanoyl-CoA (n-C14:0CoA) in the cytosol. tetradecanoyl-ACP[acyl-carrier-protein] transferase (EC 2.3.1.180), encoded by BC09_RS16990 or BC09_RS17740 or BC09_RS28850. MetaNetX MNXR53366.
- 1-tetradecanoyl-sn-glycerol 3-phosphate + Tetradecanoyl-CoA (n-C14:0CoA) -> Coenzyme A + 1,2-ditetradecanoyl-sn-glycerol 3-phosphate in the cytosol. myristoyl-1-acylglycerol-3-phosphate O-acyltransferase (EC 2.3.1.51), encoded by WP_000965712.1 or WP_001412666.1 or BC09_RS06330. MetaNetX MNXR94333.
- CTP + proton + 1,2-ditetradecanoyl-sn-glycerol 3-phosphate -> CDP-1,2-ditetradecanoylglycerol + Diphosphate in the cytosol. CDP-diacylglycerol synthetase (n-C14:0) (EC 2.7.7.41), encoded by WP_000890958.1 or BC09_RS22715 or BC09_RS15125 or WP_000922446.1. MetaNetX MNXR82152.
- CDP-1,2-ditetradecanoylglycerol + Water -> CMP + 2 proton + 1,2-ditetradecanoyl-sn-glycerol 3-phosphate in the cytosol. CDP-Diacylglycerol pyrophostatase (n-C14:0) (EC 3.6.1.26), encoded by WP_000708998.1 or BC09_RS01740. MetaNetX MNXR81884.
- CDP-1,2-ditetradecanoylglycerol + Glycerol 3-phosphate -> CMP + proton + Phosphatidylglycerophosphate (ditetradecanoyl, n-C14:0) in the cytosol. Phosphatidylglycerol synthase (n-C14:0) (EC 2.7.8.5), encoded by WP_001160187.1 or BC09_RS15130 or BC09_RS11930. MetaNetX MNXR69693.
- Water + Phosphatidylglycerophosphate (ditetradecanoyl, n-C14:0) -> Phosphatidylglycerol (ditetradecanoyl, n-C14:0) + hydrogenphosphate in the cytosol. phosphatidylglycerol phosphate phosphatase (n-C14:0) (EC 3.1.3.27), encoded by (BC09_RS21335 or WP_000154043.1) or (WP_001256538.1 or BC09_RS15670). MetaNetX MNXR94243.
- 2 Phosphatidylglycerol (ditetradecanoyl, n-C14:0) <-> cardiolipin (tetratetradecanoyl, n-C14:0) + Glycerol in the cytosol. myristoyl-cardiolipin synthase (EC 2.7.8.-), encoded by BC09_RS19340 or BC09_RS13965. MetaNetX MNXR94338.
- 2 Phosphatidylglycerol (dihexadecanoyl, n-C16:0) <-> cardiolipin (tetrahexadecanoyl, n-C16:0) + Glycerol in the cytosol. palmitoyl-cardiolipin synthase (EC 2.7.8.-), encoded by BC09_RS19340 or BC09_RS13965. MetaNetX MNXR80553.
- 2 Phosphatidylglycerol (dioctadecanoyl, n-C18:0) <-> cardiolipin (tetraoctadecanoyl, n-C18:0) + Glycerol in the cytosol. stearoyl-cardiolipin synthase (EC 2.7.8.-), encoded by BC09_RS13965 or BC09_RS19340. MetaNetX MNXR80555.
- 2 Phosphatidylglycerol (12-methyl-tetradecanoyl, anteiso-C15) <-> cardiolipin (12-methyl-tetradecanoyl, anteiso-C15) + Glycerol in the cytosol. anteisopentadecanoyl-cardiolipin synthase (EC 2.7.8.-), encoded by BC09_RS13965 or BC09_RS19340. MetaNetX MNXR80560.
- 2 Phosphatidylglycerol (14-methyl-hexadecanoyl, anteiso-C17) <-> cardiolipin (14-methyl-hexadecanoyl, anteiso-C17) + Glycerol in the cytosol. anteisoheptadecanoyl-cardiolipin synthase (EC 2.7.8.-), encoded by BC09_RS19340 or BC09_RS13965. MetaNetX MNXR80557.
- 2 Phosphatidylglycerol (12-methyltridecanoyl, iso-C14) <-> cardiolipin (12-methyl-tridecanoyl, iso-C14) + Glycerol in the cytosol. isotetradecanoyl-cardiolipin synthase (EC 2.7.8.-), encoded by BC09_RS13965 or BC09_RS19340. MetaNetX MNXR80558.
- 2 Phosphatidylglycerol (13-methyltetradecanoyl, iso-C15) <-> cardiolipin (13-methyl-tetradecanoyl, iso-C15) + Glycerol in the cytosol. isopentadecanoyl-cardiolipin synthase (EC 2.7.8.-), encoded by BC09_RS19340 or BC09_RS13965. MetaNetX MNXR80559.
- 2 Phosphatidylglycerol (14-methylpentadecanoyl, iso-C16) <-> cardiolipin (14-methyl-pentadecanoyl, iso-C16) + Glycerol in the cytosol. isohexadecanoyl-cardiolipin synthase (EC 2.7.8.-), encoded by BC09_RS19340 or BC09_RS13965. MetaNetX MNXR80561.
- 2 Phosphatidylglycerol (15-methyl-hexadecanoyl, iso-C17) <-> cardiolipin (15-methyl-hexadecanoyl, iso-C17) + Glycerol in the cytosol. isoheptadecanoyl-cardiolipin synthase (EC 2.7.8.-), encoded by BC09_RS19340 or BC09_RS13965. MetaNetX MNXR80556.
- Glycerol + Nicotinamide adenine dinucleotide -> glycerone + proton + Nicotinamide adenine dinucleotide - reduced in the cytosol. Glycerol dehydrogenase (EC 1.1.1.6), encoded by (BC09_RS01585 or BC09_RS20505 or WP_000374012.1) or (BC09_RS01585 or BC09_RS20505 or WP_000374012.1). MetaNetX MNXR69172.
- ATP + Glycerol -> ADP + Glycerol 3-phosphate + proton in the cytosol. Glycerol Kinase (EC 2.7.1.30), encoded by WP_000136788.1 or BC09_RS01700. Rhea 21647; KEGG R00847; MetaNetX MNXR100348.
- Dodecanoyl-ACP (n-C12:0ACP) + Glycerol 3-phosphate -> 1-acyl-sn-glycerol 3-phosphate(2-) + acyl carrier protein in the cytosol. glycerol-3-phosphate acyltransferase (C12:0) (EC 2.3.1.15), encoded by (WP_001272796.1 or BC09_RS01115) or (BC09_RS17000 and BC09_RS06140). MetaNetX MNXR55513.
- 1-acyl-sn-glycerol 3-phosphate(2-) + Dodecanoyl-ACP (n-C12:0ACP) -> acyl carrier protein + 1,2-didodecanoyl-sn-glycerol 3-phosphate in the cytosol. 1-tetradecanoyl-sn-glycerol 3-phosphate O-acyltransferase (n-C12:0) (EC 2.3.1.51), encoded by BC09_RS06330 or WP_000965712.1 or WP_001412666.1. MetaNetX MNXR68311.
- CTP + proton + 1,2-didodecanoyl-sn-glycerol 3-phosphate -> CDP-1,2-didodecanoylglycerol + Diphosphate in the cytosol. CDP-diacylglycerol synthetase (n-C12:0) (EC 2.7.7.41), encoded by WP_000922446.1 or WP_000890958.1 or BC09_RS22715 or BC09_RS15125. MetaNetX MNXR68647.
- CDP-1,2-didodecanoylglycerol + Water -> CMP + 2 proton + 1,2-didodecanoyl-sn-glycerol 3-phosphate in the cytosol. CDP-Diacylglycerol pyrophostatase (n-C12:0) (EC 3.6.1.26), encoded by WP_000708998.1 or BC09_RS01740. MetaNetX MNXR68488.
- CDP-1,2-didodecanoylglycerol + Glycerol 3-phosphate -> CMP + proton + Phosphatidylglycerophosphate (didodecanoyl, n-C12:0) in the cytosol. Phosphatidylglycerol synthase (n-C12:0) (EC 2.7.8.5), encoded by BC09_RS11930 or BC09_RS15130 or WP_001160187.1. MetaNetX MNXR69692.
- Water + Phosphatidylglycerophosphate (didodecanoyl, n-C12:0) -> Phosphatidylglycerol (didodecanoyl, n-C12:0) + hydrogenphosphate in the cytosol. phosphatidylglycerol phosphate phosphatase (n-C14:0) (EC 3.1.3.27), encoded by (WP_000154043.1 or BC09_RS21335) or (WP_001256538.1 or BC09_RS15670). MetaNetX MNXR69680.
- CDP-1,2-didodecanoylglycerol + L-serine -> CMP + proton + phosphatidylserine (didodecanoyl, n-C12:0) in the cytosol. Phosphatidylserine syntase (n-C12:0) (EC 2.7.8.8), encoded by BC09_RS08390. MetaNetX MNXR69812.
- proton + phosphatidylserine (didodecanoyl, n-C12:0) -> Carbon dioxide + phosphatidylethanolamine (didodecanoyl, n-C12:0) in the cytosol. Phosphatidylserine decarboxylase (n-C12:0) (EC 4.1.1.65), encoded by BC09_RS00510. MetaNetX MNXR84034.
- 1-acyl-sn-glycerol 3-phosphate(2-) + Water -> laurate + Glycerol 3-phosphate + proton in the cytosol. Lysophospholipase L1 (2-acylglycerophosphotidate, n-C12:0) (EC 3.1.1.5), encoded by WP_000487652.1 or BC09_RS02175. MetaNetX MNXR3269.
- Glycerol 3-phosphate + Myristoyl-ACP (n-C14:0ACP) -> 1-tetradecanoyl-sn-glycerol 3-phosphate + acyl carrier protein in the cytosol. glycerol-3-phosphate acyltransferase (C14:0) (EC 2.3.1.15), encoded by (WP_001272796.1 or BC09_RS01115) or (BC09_RS17000 and BC09_RS06140). MetaNetX MNXR69065.
- 1-tetradecanoyl-sn-glycerol 3-phosphate + Myristoyl-ACP (n-C14:0ACP) -> acyl carrier protein + 1,2-ditetradecanoyl-sn-glycerol 3-phosphate in the cytosol. 1-tetradecanoyl-sn-glycerol 3-phosphate O-acyltransferase (n-C14:0) (EC 2.3.1.51), encoded by BC09_RS06330 or WP_000965712.1 or WP_001412666.1. MetaNetX MNXR81582.
- 1-tetradecanoyl-sn-glycerol 3-phosphate + Water -> Glycerol 3-phosphate + proton + tetradecanoate (n-C14:0) in the cytosol. Lysophospholipase L1 (2-acylglycerophosphotidate, n-C14:0) (EC 3.1.1.5), encoded by BC09_RS02175 or WP_000487652.1. MetaNetX MNXR3270.
- Glycerol 3-phosphate + cis-tetradec-7-enoyl-[acyl-carrier protein] (n-C14:1) -> 1-tetradec-7-enoyl-sn-glycerol 3-phosphate + acyl carrier protein in the cytosol. glycerol-3-phosphate acyltransferase (C14:1) (EC 2.3.1.15), encoded by (BC09_RS01115 or WP_001272796.1) or (BC09_RS17000 and BC09_RS06140). MetaNetX MNXR69066.
- 1-tetradec-7-enoyl-sn-glycerol 3-phosphate + cis-tetradec-7-enoyl-[acyl-carrier protein] (n-C14:1) -> acyl carrier protein + 1,2-ditetradec-7-enoyl-sn-glycerol 3-phosphate in the cytosol. 1-tetradec-7-enoyl-sn-glycerol 3-phosphate O-acyltransferase (n-C14:1) (EC 2.3.1.51), encoded by WP_001412666.1 or WP_000965712.1 or BC09_RS06330. MetaNetX MNXR68313.
- CTP + proton + 1,2-ditetradec-7-enoyl-sn-glycerol 3-phosphate -> CDP-1,2-ditetradec-7-enoylglycerol + Diphosphate in the cytosol. CDP-diacylglycerol synthetase (n-C14:1) (EC 2.7.7.41), encoded by WP_000922446.1 or BC09_RS15125 or WP_000890958.1 or BC09_RS22715. MetaNetX MNXR68649.
- CDP-1,2-ditetradec-7-enoylglycerol + Water -> CMP + 2 proton + 1,2-ditetradec-7-enoyl-sn-glycerol 3-phosphate in the cytosol. CDP-Diacylglycerol pyrophostatase (n-C14:1) (EC 3.6.1.26), encoded by BC09_RS01740 or WP_000708998.1. MetaNetX MNXR68490.
- CDP-1,2-ditetradec-7-enoylglycerol + Glycerol 3-phosphate -> CMP + proton + Phosphatidylglycerophosphate (ditetradec-7-enoyl, n-C14:1) in the cytosol. Phosphatidylglycerol synthase (n-C14:1) (EC 2.7.8.5), encoded by BC09_RS11930 or BC09_RS15130 or WP_001160187.1. MetaNetX MNXR69694.
- Water + Phosphatidylglycerophosphate (ditetradec-7-enoyl, n-C14:1) -> Phosphatidylglycerol (ditetradec-7-enoyl, n-C14:1) + hydrogenphosphate in the cytosol. phosphatidylglycerol phosphate phosphatase (n-C14:1) (EC 3.1.3.27), encoded by (BC09_RS21335 or WP_000154043.1) or (BC09_RS15670 or WP_001256538.1). MetaNetX MNXR94244.
- CDP-1,2-ditetradec-7-enoylglycerol + L-serine -> CMP + proton + phosphatidylserine (ditetradec-7-enoyl, n-C14:1) in the cytosol. Phosphatidylserine syntase (n-C14:1) (EC 2.7.8.8), encoded by BC09_RS08390. MetaNetX MNXR69814.
- proton + phosphatidylserine (ditetradec-7-enoyl, n-C14:1) -> Carbon dioxide + phosphatidylethanolamine (ditetradec-7-enoyl, n-C14:1) in the cytosol. Phosphatidylserine decarboxylase (n-C14:1) (EC 4.1.1.65), encoded by BC09_RS00510. MetaNetX MNXR94266.
- 1-tetradec-7-enoyl-sn-glycerol 3-phosphate + Water -> Glycerol 3-phosphate + proton + tetradecenoate (n-C14:1) in the cytosol. Lysophospholipase L1 (2-acylglycerophosphotidate, n-C14:1) (EC 3.1.1.5), encoded by BC09_RS02175 or WP_000487652.1. MetaNetX MNXR69333.
- Glycerol 3-phosphate + Palmitoyl-ACP (n-C16:0ACP) -> 1-hexadecanoyl-sn-glycerol 3-phosphate + acyl carrier protein in the cytosol. glycerol-3-phosphate acyltransferase (C16:0) (EC 2.3.1.15), encoded by (WP_001272796.1 or BC09_RS01115) or (BC09_RS06140 and BC09_RS17000). MetaNetX MNXR69067.
- 1-hexadecanoyl-sn-glycerol 3-phosphate + Palmitoyl-CoA (n-C16:0CoA) -> Coenzyme A + 1,2-dihexadecanoyl-sn-glycerol 3-phosphate in the cytosol. palmitoyl-1-acylglycerol-3-phosphate O-acyltransferase (EC 2.3.1.51), encoded by BC09_RS06330 or WP_001412666.1 or WP_000965712.1. MetaNetX MNXR94332.
- CTP + proton + 1,2-dihexadecanoyl-sn-glycerol 3-phosphate -> CDP-1,2-dihexadecanoylglycerol + Diphosphate in the cytosol. CDP-diacylglycerol synthetase (n-C16:0) (EC 2.7.7.41), encoded by WP_000922446.1 or BC09_RS15125 or WP_000890958.1 or BC09_RS22715. MetaNetX MNXR82153.
- CDP-1,2-dihexadecanoylglycerol + Water -> CMP + 2 proton + 1,2-dihexadecanoyl-sn-glycerol 3-phosphate in the cytosol. CDP-Diacylglycerol pyrophostatase (n-C16:0) (EC 3.6.1.26), encoded by WP_000708998.1 or BC09_RS01740. MetaNetX MNXR81885.
- CDP-1,2-dihexadecanoylglycerol + Glycerol 3-phosphate -> CMP + proton + Phosphatidylglycerophosphate (dihexadecanoyl, n-C16:0) in the cytosol. Phosphatidylglycerol synthase (n-C16:0) (EC 2.7.8.5), encoded by BC09_RS15130 or BC09_RS11930 or WP_001160187.1. MetaNetX MNXR69695.
- Water + Phosphatidylglycerophosphate (dihexadecanoyl, n-C16:0) -> Phosphatidylglycerol (dihexadecanoyl, n-C16:0) + hydrogenphosphate in the cytosol. phosphatidylglycerol phosphate phosphatase (n-C16:0) (EC 3.1.3.27), encoded by (BC09_RS21335 or WP_000154043.1) or (BC09_RS15670 or WP_001256538.1). MetaNetX MNXR69683.
- CDP-1,2-dihexadecanoylglycerol + L-serine -> CMP + proton + phosphatidylserine (dihexadecanoyl, n-C16:0) in the cytosol. Phosphatidylserine syntase (n-C16:0) (EC 2.7.8.8), encoded by BC09_RS08390. MetaNetX MNXR69815.
- proton + phosphatidylserine (dihexadecanoyl, n-C16:0) -> Carbon dioxide + phosphatidylethanolamine (dihexadecanoyl, n-C16:0) in the cytosol. Phosphatidylserine decarboxylase (n-C16:0) (EC 4.1.1.65), encoded by BC09_RS00510. MetaNetX MNXR69804.
- 1-hexadecanoyl-sn-glycerol 3-phosphate + Palmitoyl-ACP (n-C16:0ACP) -> acyl carrier protein + 1,2-dihexadecanoyl-sn-glycerol 3-phosphate in the cytosol. 1-hexadecanoyl-sn-glycerol 3-phosphate O-acyltransferase (n-C16:0) (EC 2.3.1.51), encoded by BC09_RS06330 or WP_001412666.1 or WP_000965712.1. MetaNetX MNXR81583.
- 1-hexadecanoyl-sn-glycerol 3-phosphate + Water -> Glycerol 3-phosphate + proton + Hexadecanoate (n-C16:0) in the cytosol. Lysophospholipase L1 (2-acylglycerophosphotidate, n-C16:0) (EC 3.1.1.5), encoded by BC09_RS02175 or WP_000487652.1. MetaNetX MNXR69334.
- Glycerol 3-phosphate + cis-hexadec-9-enoyl-[acyl-carrier protein] (n-C16:1) -> 1-hexadec-9-enoyl-sn-glycerol 3-phosphate + acyl carrier protein in the cytosol. glycerol-3-phosphate acyltransferase (C16:1) (EC 2.3.1.15), encoded by (BC09_RS01115 or WP_001272796.1) or (BC09_RS06140 and BC09_RS17000). MetaNetX MNXR82925.
- 1-hexadec-9-enoyl-sn-glycerol 3-phosphate + cis-hexadec-9-enoyl-[acyl-carrier protein] (n-C16:1) -> acyl carrier protein + 1,2-dihexadec-9-enoyl-sn-glycerol 3-phosphate in the cytosol. 1-hexadec-7-enoyl-sn-glycerol 3-phosphate O-acyltransferase (n-C16:1) (EC 2.3.1.51), encoded by BC09_RS06330 or WP_001412666.1 or WP_000965712.1. MetaNetX MNXR81585.
- CTP + proton + 1,2-dihexadec-9-enoyl-sn-glycerol 3-phosphate -> CDP-1,2-dihexadec-9-enoylglycerol + Diphosphate in the cytosol. CDP-diacylglycerol synthetase (n-C16:1) (EC 2.7.7.41), encoded by WP_000922446.1 or BC09_RS15125 or BC09_RS22715 or WP_000890958.1. MetaNetX MNXR68652.
- CDP-1,2-dihexadec-9-enoylglycerol + Water -> CMP + 2 proton + 1,2-dihexadec-9-enoyl-sn-glycerol 3-phosphate in the cytosol. CDP-Diacylglycerol pyrophostatase (n-C16:1) (EC 3.6.1.26), encoded by WP_000708998.1 or BC09_RS01740. MetaNetX MNXR68493.
- CDP-1,2-dihexadec-9-enoylglycerol + Glycerol 3-phosphate -> CMP + proton + Phosphatidylglycerophosphate (dihexadec-9-enoyl, n-C16:1) in the cytosol. Phosphatidylglycerol synthase (n-C16:1) (EC 2.7.8.5), encoded by BC09_RS15130 or BC09_RS11930 or WP_001160187.1. MetaNetX MNXR69697.
- Water + Phosphatidylglycerophosphate (dihexadec-9-enoyl, n-C16:1) -> Phosphatidylglycerol (dihexadec-9-enoyl, n-C16:1) + hydrogenphosphate in the cytosol. phosphatidylglycerol phosphate phosphatase (n-C16:1) (EC 3.1.3.27), encoded by (WP_000154043.1 or BC09_RS21335) or (WP_001256538.1 or BC09_RS15670). MetaNetX MNXR69685.
- CDP-1,2-dihexadec-9-enoylglycerol + L-serine -> CMP + proton + phosphatidylserine (dihexadec-9-enoyl, n-C16:1) in the cytosol. Phosphatidylserine syntase (n-C16:1) (EC 2.7.8.8), encoded by BC09_RS08390. MetaNetX MNXR69816.
- proton + phosphatidylserine (dihexadec-9-enoyl, n-C16:1) -> Carbon dioxide + phosphatidylethanolamine (dihexadec-9enoyl, n-C16:1) in the cytosol. Phosphatidylserine decarboxylase (n-C16:1) (EC 4.1.1.65), encoded by BC09_RS00510. MetaNetX MNXR84036.
- 1-hexadec-9-enoyl-sn-glycerol 3-phosphate + Water -> Glycerol 3-phosphate + proton + Hexadecenoate (n-C16:1) in the cytosol. Lysophospholipase L1 (2-acylglycerophosphotidate, n-C16:1) (EC 3.1.1.5), encoded by WP_000487652.1 or BC09_RS02175. MetaNetX MNXR80380.
- Glycerol 3-phosphate + Octadecanoyl-ACP (n-C18:0ACP) -> 1-octadecanoyl-sn-glycerol 3-phosphate + acyl carrier protein in the cytosol. glycerol-3-phosphate acyltransferase (C18:0) (EC 2.3.1.15), encoded by (WP_001272796.1 or BC09_RS01115) or (BC09_RS17000 and BC09_RS06140). MetaNetX MNXR82926.
- 1-octadecanoyl-sn-glycerol 3-phosphate + Stearoyl-CoA (n-C18:0CoA) -> Coenzyme A + 1,2-dioctadecanoyl-sn-glycerol 3-phosphate in the cytosol. stearoyl-1-acylglycerol-3-phosphate O-acyltransferase (EC 2.3.1.51), encoded by BC09_RS06330 or WP_000965712.1 or WP_001412666.1. MetaNetX MNXR94334.
- CTP + proton + 1,2-dioctadecanoyl-sn-glycerol 3-phosphate -> CDP-1,2-dioctadecanoylglycerol + Diphosphate in the cytosol. CDP-diacylglycerol synthetase (n-C18:0) (EC 2.7.7.41), encoded by WP_000922446.1 or BC09_RS15125 or BC09_RS22715 or WP_000890958.1. MetaNetX MNXR82154.
- CDP-1,2-dioctadecanoylglycerol + Water -> CMP + 2 proton + 1,2-dioctadecanoyl-sn-glycerol 3-phosphate in the cytosol. CDP-Diacylglycerol pyrophostatase (n-C18:0) (EC 3.6.1.26), encoded by BC09_RS01740 or WP_000708998.1. MetaNetX MNXR81886.
- CDP-1,2-dioctadecanoylglycerol + Glycerol 3-phosphate -> CMP + proton + Phosphatidylglycerophosphate (dioctadecanoyl, n-C18:0) in the cytosol. Phosphatidylglycerol synthase (n-C18:0) (EC 2.7.8.5), encoded by BC09_RS15130 or BC09_RS11930 or WP_001160187.1. MetaNetX MNXR69698.
- Water + Phosphatidylglycerophosphate (dioctadecanoyl, n-C18:0) -> Phosphatidylglycerol (dioctadecanoyl, n-C18:0) + hydrogenphosphate in the cytosol. phosphatidylglycerol phosphate phosphatase (n-C18:0) (EC 3.1.3.27), encoded by (WP_000154043.1 or BC09_RS21335) or (WP_001256538.1 or BC09_RS15670). MetaNetX MNXR69686.
- CDP-1,2-dioctadecanoylglycerol + L-serine -> CMP + proton + phosphatidylserine (dioctadecanoyl, n-C18:0) in the cytosol. Phosphatidylserine syntase (n-C18:0) (EC 2.7.8.8), encoded by BC09_RS08390. MetaNetX MNXR69817.
- proton + phosphatidylserine (dioctadecanoyl, n-C18:0) -> Carbon dioxide + phosphatidylethanolamine (dioctadecanoyl, n-C18:0) in the cytosol. Phosphatidylserine decarboxylase (n-C18:0) (EC 4.1.1.65), encoded by BC09_RS00510. MetaNetX MNXR69806.
- 1-octadecanoyl-sn-glycerol 3-phosphate + Octadecanoyl-ACP (n-C18:0ACP) -> acyl carrier protein + 1,2-dioctadecanoyl-sn-glycerol 3-phosphate in the cytosol. 1-octadecanoyl-sn-glycerol 3-phosphate O-acyltransferase (n-C18:0) (EC 2.3.1.51), encoded by WP_000965712.1 or WP_001412666.1 or BC09_RS06330. MetaNetX MNXR81586.
- 1-octadecanoyl-sn-glycerol 3-phosphate + Water -> Glycerol 3-phosphate + proton + octadecanoate (n-C18:0) in the cytosol. Lysophospholipase L1 (2-acylglycerophosphotidate, n-C18:0) (EC 3.1.1.5), encoded by WP_000487652.1 or BC09_RS02175. MetaNetX MNXR69336.
- Glycerol 3-phosphate + cis-octadec-11-enoyl-[acyl-carrier protein] (n-C18:1) -> 1-octadec-11-enoyl-sn-glycerol 3-phosphate + acyl carrier protein in the cytosol. glycerol-3-phosphate acyltransferase (C18:1) (EC 2.3.1.15), encoded by (BC09_RS01115 or WP_001272796.1) or (BC09_RS17000 and BC09_RS06140). MetaNetX MNXR82928.
- 1-octadec-11-enoyl-sn-glycerol 3-phosphate + cis-octadec-11-enoyl-[acyl-carrier protein] (n-C18:1) -> acyl carrier protein + 1,2-dioctadec-11-enoyl-sn-glycerol 3-phosphate in the cytosol. 1-octadec-7-enoyl-sn-glycerol 3-phosphate O-acyltransferase (n-C18:1) (EC 2.3.1.51), encoded by WP_000965712.1 or WP_001412666.1 or BC09_RS06330. MetaNetX MNXR81588.
- CTP + proton + 1,2-dioctadec-11-enoyl-sn-glycerol 3-phosphate -> CDP-1,2-dioctadec-11-enoylglycerol + Diphosphate in the cytosol. CDP-diacylglycerol synthetase (n-C18:1) (EC 2.7.7.41), encoded by BC09_RS15125 or BC09_RS22715 or WP_000890958.1 or WP_000922446.1. MetaNetX MNXR68654.
- CDP-1,2-dioctadec-11-enoylglycerol + Water -> CMP + 2 proton + 1,2-dioctadec-11-enoyl-sn-glycerol 3-phosphate in the cytosol. CDP-Diacylglycerol pyrophostatase (n-C18:1) (EC 3.6.1.26), encoded by BC09_RS01740 or WP_000708998.1. MetaNetX MNXR68495.
- CDP-1,2-dioctadec-11-enoylglycerol + Glycerol 3-phosphate -> CMP + proton + Phosphatidylglycerophosphate (dioctadec-11-enoyl, n-C18:1) in the cytosol. Phosphatidylglycerol synthase (n-C18:1) (EC 2.7.8.5), encoded by BC09_RS15130 or BC09_RS11930 or WP_001160187.1. MetaNetX MNXR69699.
- Water + Phosphatidylglycerophosphate (dioctadec-11-enoyl, n-C18:1) -> Phosphatidylglycerol (dioctadec-11-enoyl, n-C18:1) + hydrogenphosphate in the cytosol. phosphatidylglycerol phosphate phosphatase (n-C18:1) (EC 3.1.3.27), encoded by (WP_000154043.1 or BC09_RS21335) or (WP_001256538.1 or BC09_RS15670). MetaNetX MNXR69687.
- CDP-1,2-dioctadec-11-enoylglycerol + L-serine -> CMP + proton + phosphatidylserine (dioctadec-11-enoyl, n-C18:1) in the cytosol. Phosphatidylserine syntase (n-C18:1) (EC 2.7.8.8), encoded by BC09_RS08390. MetaNetX MNXR69818.
- proton + phosphatidylserine (dioctadec-11-enoyl, n-C18:1) -> Carbon dioxide + phosphatidylethanolamine (dioctadec-11-enoyl, n-C18:1) in the cytosol. Phosphatidylserine decarboxylase (n-C18:1) (EC 4.1.1.65), encoded by BC09_RS00510. MetaNetX MNXR69807.
- 1-octadec-11-enoyl-sn-glycerol 3-phosphate + Water -> Glycerol 3-phosphate + proton + octadecenoate (n-C18:1) in the cytosol. Lysophospholipase L1 (2-acylglycerophosphotidate, n-C18:1) (EC 3.1.1.5), encoded by BC09_RS02175 or WP_000487652.1. MetaNetX MNXR69337.
- fa4coa,Anteiso-C15:0 CoA Anteisopentadecanoyl-CoA + Glycerol 3-phosphate + proton -> 1-anteisopentadecanoyl-sn-glycerol 3-phosphate (12-methyl-tetradecanoyl, anteiso-C15) + Coenzyme A in the cytosol. anteisopentadecanoyl-glycerol-3-phosphate O-acyltransferase (EC 2.3.1.15), encoded by (BC09_RS01115 or WP_001272796.1) or (BC09_RS17000 and BC09_RS06140). MetaNetX MNXR28666.
- 1-anteisopentadecanoyl-sn-glycerol 3-phosphate (12-methyl-tetradecanoyl, anteiso-C15) + fa4coa,Anteiso-C15:0 CoA Anteisopentadecanoyl-CoA -> Coenzyme A + proton + 1,2-dianteisopentadecanoyl-sn-glycerol 3-phosphate (12-methyl-tetradecanoyl, anteiso-C15) in the cytosol. anteisopentadecanoyl-1-acylglycerol-3-phosphate O-acyltransferase (EC 2.3.1.51), encoded by BC09_RS06330 or WP_001412666.1 or WP_000965712.1. MetaNetX MNXR28675.
- CTP + proton + 1,2-dianteisopentadecanoyl-sn-glycerol 3-phosphate (12-methyl-tetradecanoyl, anteiso-C15) -> CDP-1,2-dianteisopentadecanoylglycerol (12-methyl-tetradecanoyl, anteiso-C15) + Diphosphate in the cytosol. anteisopentadecanoyl-phosphatidate cytidylyltransferase (EC 2.7.7.41), encoded by BC09_RS15125 or WP_000890958.1 or BC09_RS22715 or WP_000922446.1. MetaNetX MNXR80505.
- CDP-1,2-dianteisopentadecanoylglycerol (12-methyl-tetradecanoyl, anteiso-C15) + Glycerol 3-phosphate -> CMP + proton + Phosphatidylglycerophosphate (12-methyl-tetradecanoyl, anteiso-C15) in the cytosol. anteisopentadecanoyl-CDPdiacylglycerolsn-glycerol-3-phosphate 3-phosphatidyltransferase (EC 2.7.8.5), encoded by WP_001160187.1 or BC09_RS15130 or BC09_RS11930. MetaNetX MNXR28720.
- Water + Phosphatidylglycerophosphate (12-methyl-tetradecanoyl, anteiso-C15) -> Phosphatidylglycerol (12-methyl-tetradecanoyl, anteiso-C15) + hydrogenphosphate in the cytosol. anteisopentadecanoyl-Phosphatidylglycerophosphate phosphohydrolase (EC 3.1.3.27), encoded by (WP_000154043.1 or BC09_RS21335) or (WP_001256538.1 or BC09_RS15670). MetaNetX MNXR28726.
- CDP-1,2-dianteisopentadecanoylglycerol (12-methyl-tetradecanoyl, anteiso-C15) + L-serine -> CMP + proton + Phosphatidylserine (12-methyl-tetradecanoyl, anteiso-C15) in the cytosol. anteisopentadecanoyl-CDPdiacylglycerol-serine O-phosphatidyltransferase (EC 2.7.8.8), encoded by BC09_RS08390. MetaNetX MNXR28687.
- proton + Phosphatidylserine (12-methyl-tetradecanoyl, anteiso-C15) -> Carbon dioxide + Phosphatidylethanolamine (12-methyl-tetradecanoyl, anteiso-C15) in the cytosol. anteisopentadecanoyl-phosphatidylserine decarboxylase (EC 4.1.1.65), encoded by BC09_RS00510. MetaNetX MNXR28693.
- fa12coa,Anteiso-C17:0 CoA Anteisoheptadecanoyl-CoA + Glycerol 3-phosphate -> 1-anteisoheptadecanoyl-sn-glycerol 3-phosphate (14-methyl-hexadecanoyl, anteiso-C17) + Coenzyme A in the cytosol. anteisoheptadecanoyl-glycerol-3-phosphate O-acyltransferase (EC 2.3.1.15), encoded by (WP_001272796.1 or BC09_RS01115) or (BC09_RS17000 and BC09_RS06140). MetaNetX MNXR28663.
- 1-anteisoheptadecanoyl-sn-glycerol 3-phosphate (14-methyl-hexadecanoyl, anteiso-C17) + fa12coa,Anteiso-C17:0 CoA Anteisoheptadecanoyl-CoA -> Coenzyme A + 1,2-dianteisoheptadecanoyl-sn-glycerol 3-phosphate (14-methyl-hexadecanoyl, anteiso-C17) in the cytosol. anteisoheptadecanoyl-1-acylglycerol-3-phosphate O-acyltransferase (EC 2.3.1.51), encoded by BC09_RS06330 or WP_000965712.1 or WP_001412666.1. MetaNetX MNXR28671.
- CTP + proton + 1,2-dianteisoheptadecanoyl-sn-glycerol 3-phosphate (14-methyl-hexadecanoyl, anteiso-C17) -> CDP-1,2-dianteisoheptadecanoylglycerol (14-methyl-hexadecanoyl, anteiso-C17) + Diphosphate in the cytosol. anteisoheptadecanoyl-phosphatidate cytidylyltransferase (EC 2.7.7.41), encoded by BC09_RS15125 or BC09_RS22715 or WP_000890958.1 or WP_000922446.1. MetaNetX MNXR80502.
- CDP-1,2-dianteisoheptadecanoylglycerol (14-methyl-hexadecanoyl, anteiso-C17) + Glycerol 3-phosphate -> CMP + proton + Phosphatidylglycerophosphate (14-methyl-hexadecanoyl, anteiso-C17) in the cytosol. anteisoheptadecanoyl-CDPdiacylglycerolsn-glycerol-3-phosphate 3-phosphatidyltransferase (EC 2.7.8.5), encoded by WP_001160187.1 or BC09_RS11930 or BC09_RS15130. MetaNetX MNXR28717.
- Water + Phosphatidylglycerophosphate (14-methyl-hexadecanoyl, anteiso-C17) -> Phosphatidylglycerol (14-methyl-hexadecanoyl, anteiso-C17) + hydrogenphosphate in the cytosol. anteisoheptadecanoyl-Phosphatidylglycerophosphate phosphohydrolase (EC 3.1.3.27), encoded by (WP_000154043.1 or BC09_RS21335) or (WP_001256538.1 or BC09_RS15670). MetaNetX MNXR28723.
- CDP-1,2-dianteisoheptadecanoylglycerol (14-methyl-hexadecanoyl, anteiso-C17) + L-serine -> CMP + proton + Phosphatidylserine (14-methyl-hexadecanoyl, anteiso-C17) in the cytosol. anteisoheptadecanoyl-CDPdiacylglycerol-serine O-phosphatidyltransferase (EC 2.7.8.8), encoded by BC09_RS08390. MetaNetX MNXR28684.
- proton + Phosphatidylserine (14-methyl-hexadecanoyl, anteiso-C17) -> Carbon dioxide + Phosphatidylethanolamine (14-methyl-hexadecanoyl, anteiso-C17) in the cytosol. anteisoheptadecanoyl-phosphatidylserine decarboxylase (EC 4.1.1.65), encoded by BC09_RS00510. MetaNetX MNXR28690.

Subsystem: Glycerophospholipid metabolism